Ethylbenzene degradation in Clostridium kluyveri (strain ATCC 8527 / DSM 555 / NCIMB 10680)
Subsystem of Path2Models BMID000000142017, a genome-scale metabolic model of Clostridium kluyveri (strain ATCC 8527 / DSM 555 / NCIMB 10680). It holds 1 reaction and 1 gene.
The model assigns no subsystems; reactions are grouped by the KEGG pathway of their KEGG reaction, so a group may be only a fragment of its pathway. Arrows are two-way because the pipeline did not curate directions.

reaction | equation | compartment | EC | gene rule | PMID
MNXR59866_i: R05506 | CoA + 3-oxo-3-phenylpropionyl-CoA <-> acetyl-CoA(4-) + benzoyl-CoA | intracellular | 2.3.1.-, 2.3.1.16 | CKL_3167 | -